matlab (sysbiolux/ISB705MetabolicNetworkModeling): Transport, mitochondrial (part 1 of 3)
Organism: Homo sapiens
453 reactions and 49 genes.

- 10-Formyltetrahydrofolate-[Glu](5) [mitochondrion] => 10-Formyltetrahydrofolate-[Glu](5) [cytosol]. 5-Glutamyl-10Fthf Transport, Mitochondrial, no gene assigned. PMID 11375437. mechanism is unknown IT
- 10-Formyltetrahydrofolate-[Glu](6) [mitochondrion] => 10-Formyltetrahydrofolate-[Glu](6) [cytosol]. 6-Glutamyl-10Fthf Transport, Mitochondrial, no gene assigned. PMID 11375437. mechanism is unknown IT
- 10-Formyltetrahydrofolate-[Glu](7) [mitochondrion] => 10-Formyltetrahydrofolate-[Glu](7) [cytosol]. 7-Glutamyl-10Fthf Transport, Mitochondrial, no gene assigned. PMID 11375437. mechanism is unknown IT
- 10-Formyltetrahydrofolate [cytosol] <=> 10-Formyltetrahydrofolate [mitochondrion]. 10-Formyltetrahydrofolate Mitochondrial Transport via Diffusion, no gene assigned. PMID 11375437.
- 11-Deoxycortisol [cytosol] <=> 11-Deoxycortisol [mitochondrion]. 11-Deoxycortisol Intracellular Transport, no gene assigned. unknown mechanism NJ
- 11-Deoxycorticosterone [cytosol] <=> 11-Deoxycorticosterone [mitochondrion]. 11-Deoxycorticosterone Intracellular Transport, no gene assigned. unknown mechanism NJ
- 24R,25-Dihyoxyvitamin D2 [mitochondrion] => 24R,25-Dihyoxyvitamin D2 [cytosol]. 24, 25-Dihydroxyvitamin D2 Transport from Mitochondria, no gene assigned.
- (24R)-24,25-Dihydroxycalciol [mitochondrion] => (24R)-24,25-Dihydroxycalciol [cytosol]. 24, 25-Dihydroxyvitamin D3 Transport from Mitochondria, no gene assigned.
- 25-Hydroxyvitamin D2 [cytosol] => 25-Hydroxyvitamin D2 [mitochondrion]. 25-Hydroxyvitamin D2 Transport in Mitochondria, no gene assigned.
- Calcidiol [cytosol] => Calcidiol [mitochondrion]. 25-Hydroxyvitamin D3 Transport in Mitochondria, no gene assigned.
- (S)-3-Aminoisobutyric Acid [mitochondrion] => (S)-3-Aminoisobutyric Acid [cytosol]. 3-Amino-Isobutyrate Transport, Mitochondrial, encoded by ABAT or ABAT.
- H+ [cytosol] + 3-Methyl-2-Oxobutanoate [cytosol] => H+ [mitochondrion] + 3-Methyl-2-Oxobutanoate [mitochondrion]. 3-Methyl-2-Oxobutanoate Mitochondrial Transport via Proton Symport, no gene assigned. PMID 8428987.
- H+ [cytosol] + 3-Methyl-2-Oxopentanoate [cytosol] => H+ [mitochondrion] + 3-Methyl-2-Oxopentanoate [mitochondrion]. 3-Methyl-2-Oxopentanoate Mitochondrial Transport via Proton Symport, no gene assigned. PMID 8428987.
- 4-Aminobutanoate [cytosol] <=> 4-Aminobutanoate [mitochondrion]. 4-Aminobutanoate Mitochondrial Transport via Diffusion, no gene assigned. PMID 10407778.
- H+ [cytosol] + 4-Methyl-2-Oxopentanoate [cytosol] => H+ [mitochondrion] + 4-Methyl-2-Oxopentanoate [mitochondrion]. 4-Methyl-2-Oxopentanoate Mitochondrial Transport via Proton Symport, no gene assigned. PMID 8428987.
- 4-Methylpentanal [cytosol] <=> 4-Methylpentanal [mitochondrion]. 4-Methylpentanal Transport, Mitochondrial, no gene assigned. PMID 8428987.
- Pentaglutamyl Folate (Thf) [mitochondrion] => Pentaglutamyl Folate (Thf) [cytosol]. 5-Glutamyl-Thf Transport, M Mitochondrial, no gene assigned. PMID 11375437. unknown mechanism. IT
- Hexaglutamyl Folate (Dhf) [mitochondrion] => Hexaglutamyl Folate (Dhf) [cytosol]. 6-Glutamyl-Dhf Transport, M Mitochondrial, no gene assigned. PMID 11375437. unknown mechanism. IT
- Hexaglutamyl Folate (Thf) [mitochondrion] => Hexaglutamyl Folate (Thf) [cytosol]. 6-Glutamyl-Thf Transport, M Mitochondrial, no gene assigned. PMID 11375437. unknown mechanism. IT
- Heptaglutamyl Folate (Dhf) [mitochondrion] => Heptaglutamyl Folate (Dhf) [cytosol]. 7-Glutamyl-Dhf Transport, M Mitochondrial, no gene assigned. PMID 11375437. unknown mechanism. IT
- Heptaglutamyl Folate (Thf) [mitochondrion] => Heptaglutamyl Folate (Thf) [cytosol]. 7-Glutamyl-Thf Transport, M Mitochondrial, no gene assigned. PMID 11375437. unknown mechanism. IT
- Ammonioacetone [mitochondrion] => Ammonioacetone [cytosol]. Aminoacetone Transport, Mitochondrial, no gene assigned.
- H+ [cytosol] + Acetoacetate [cytosol] <=> H+ [mitochondrion] + Acetoacetate [mitochondrion]. Acetoacetate Mitochondrial Transport via H+ Symport, encoded by SLC16A1. PMID 28726, 627555. IT, TDV changed name from "tm2" to "t2m" - NCD
- Acetaldehyde [mitochondrion] <=> Acetaldehyde [cytosol]. Acetaldehyde Mitochondrial Diffusion, no gene assigned. PMID 9028626.
- H+ [cytosol] + Acetone [cytosol] <=> H+ [mitochondrion] + Acetone [mitochondrion]. Acetone Mitochondrial Transport via Proton Symport, encoded by SLC16A1.
- Acetone [mitochondrion] => Acetone [extracellular space]. Free Diffusion, no gene assigned. PMID 4358819.
- O-Acetylcarnitine [cytosol] <=> O-Acetylcarnitine [mitochondrion]. O-Acetylcarnintine Transport into Mitochondria via Diffusion, encoded by SLC25A20. PMID 14598172, 977593.
- O-Acetylcarnitine [cytosol] + L-Carnitine [mitochondrion] <=> O-Acetylcarnitine [mitochondrion] + L-Carnitine [cytosol]. Mitochondrial Carrier (Mc) Tcdb:2.A.29.8.3, encoded by SLC25A20. PMID 14598172, 1735445, 18406340, 1988962, 2351134, 2355017, 6361812, 7892212, 8132483.
- L-Carnitine [mitochondrion] <=> L-Carnitine [cytosol]. L-Carnitine Transport Out of Mitochondria via Diffusion, encoded by SLC25A20. PMID 14598172.
- L-Carnitine [cytosol] + Palmitoleoyl-Carnitine [mitochondrion] <=> L-Carnitine [mitochondrion] + Palmitoleoyl-Carnitine [cytosol]. Facilitated Diffusion, no gene assigned. PMID 14598172, 1735445, 18406340, 1988962, 2351134, 2355017, 6361812, 7892212, 8132483.
- L-Carnitine [cytosol] + Malonyl-Carnitin [mitochondrion] <=> L-Carnitine [mitochondrion] + Malonyl-Carnitin [cytosol]. Facilitated Diffusion, no gene assigned. PMID 14598172, 1735445, 18406340, 1988962, 2351134, 2355017, 6361812, 7892212, 8132483.
- L-Carnitine [mitochondrion] + Octanoyl Carnitine [cytosol] <=> L-Carnitine [cytosol] + Octanoyl Carnitine [mitochondrion]. Mitochondrial Carrier (Mc) Tcdb:2.A.29.8.3, encoded by SLC25A20. PMID 14598172, 1735445, 18406340, 1988962, 2351134, 2355017, 6361812, 7892212, 8132483.
- L-Carnitine [cytosol] + C20:4 Carnitine [peroxisome] => C20:4 Carnitine [cytosol] + L-Carnitine [peroxisome]. Facilitated Diffusion, no gene assigned. PMID 14598172, 1735445, 18406340, 1988962, 2351134, 2355017, 6361812, 7892212, 8132483.
- L-Carnitine [cytosol] + C20:4 Carnitine [mitochondrion] <=> L-Carnitine [mitochondrion] + C20:4 Carnitine [cytosol]. HMR 2757, encoded by SLC22A9 or SLC22A1 or SLC25A20 or SLC25A29 or SLC22A4.
- L-Carnitine [mitochondrion] + L-Palmitoylcarnitine [cytosol] <=> L-Carnitine [cytosol] + L-Palmitoylcarnitine [mitochondrion]. Mitochondrial Carrier (Mc) Tcdb:2.A.29.8.3, encoded by SLC25A20. PMID 14598172, 1735445, 18406340, 1988962, 2351134, 2355017, 6361812, 7892212, 8132483.
- L-Carnitine [mitochondrion] + L-Oleoylcarnitine [cytosol] <=> L-Carnitine [cytosol] + L-Oleoylcarnitine [mitochondrion]. Mitochondrial Carrier (Mc) Tcdb:2.A.29.8.3, encoded by SLC25A20. PMID 14598172, 1735445, 18406340, 1988962, 2351134, 2355017, 6361812, 7892212, 8132483.
- L-Carnitine [mitochondrion] + O-Propanoylcarnitine [cytosol] <=> L-Carnitine [cytosol] + O-Propanoylcarnitine [mitochondrion]. Mitochondrial Carrier (Mc) Tcdb:2.A.29.8.3, encoded by SLC25A20. PMID 14598172, 1735445, 18406340, 1988962, 2351134, 2355017, 6361812, 7892212, 8132483.
- L-Carnitine [mitochondrion] + Butyryl Carnitine [cytosol] <=> L-Carnitine [cytosol] + Butyryl Carnitine [mitochondrion]. Mitochondrial Carrier (Mc) Tcdb:2.A.29.8.3, encoded by SLC25A20. PMID 14598172, 1735445, 18406340, 1988962, 2351134, 2355017, 6361812, 7892212, 8132483.
- Butyryl Carnitine [cytosol] <=> Butyryl Carnitine [mitochondrion]. Transport of Bytyrylcarnitine into Mitochondrial Matrix, encoded by SLC25A20.
- L-Carnitine [mitochondrion] + Hexadecenoate (N-C16:1) [cytosol] <=> L-Carnitine [cytosol] + Hexadecenoate (N-C16:1) [mitochondrion]. Transport of Hexadecenoate (N-C16:1) via Carnitine Antiport, Mitochondrial, no gene assigned. PMID 22041191. taken from adipocyte model
- L-Carnitine [cytosol] + Dodecanoylcarnitine [mitochondrion] <=> L-Carnitine [mitochondrion] + Dodecanoylcarnitine [cytosol]. HMR 2603, encoded by SLC22A9 or SLC22A1 or SLC25A20 or SLC25A29 or SLC22A4.
- CoA + Dodecanoylcarnitine <=> L-Carnitine + Lauroyl Coenzyme A in the mitochondrion. Carnitine O-Acetyltransferase (EC 2.3.1.7), encoded by CRAT or CPT2.
- L-Carnitine [cytosol] + Tetradecanoylcarnitine [mitochondrion] <=> L-Carnitine [mitochondrion] + Tetradecanoylcarnitine [cytosol]. HMR 2609, encoded by SLC22A9 or SLC22A1 or SLC25A20 or SLC25A29 or SLC22A4.
- CoA + Tetradecanoylcarnitine <=> L-Carnitine + Myristoyl Coenzyme A in the mitochondrion. Carnitine O-Acetyltransferase (EC 2.3.1.7), encoded by CRAT or CPT2.
- L-Carnitine [cytosol] + Tetradecenoylcarnitine(5) [mitochondrion] <=> L-Carnitine [mitochondrion] + Tetradecenoylcarnitine(5) [cytosol]. HMR_2612, encoded by SLC22A9 or SLC22A1 or SLC25A20 or SLC25A29 or SLC22A4.
- 2 H+ + L-Carnitine + 9E-Tetradecenoyl Coenzyme A <=> CoA + Tetradecenoylcarnitine(5) in the mitochondrion. Carnitine O-Acetyltransferase (EC 2.3.1.7), encoded by CRAT or CPT2.
- L-Carnitine [cytosol] + Tetradecenoylcarnitine(9) [mitochondrion] <=> L-Carnitine [mitochondrion] + Tetradecenoylcarnitine(9) [cytosol]. HMR 2621, encoded by SLC22A9 or SLC22A1 or SLC25A20 or SLC25A29 or SLC22A4.
- L-Carnitine + 5Z-Tetradecenoyl Coenzyme A <=> CoA + Tetradecenoylcarnitine(9) in the mitochondrion. Carnitine O-Acetyltransferase (EC 2.3.1.7), encoded by CRAT or CPT2.
- L-Carnitine [cytosol] + Pentadecanoylcarnitine [mitochondrion] <=> L-Carnitine [mitochondrion] + Pentadecanoylcarnitine [cytosol]. HMR 2624, encoded by SLC22A9 or SLC22A1 or SLC25A20 or SLC25A29 or SLC22A4.
- L-Carnitine [cytosol] + Trans-Hexadec-2-Enoyl Carnitine [mitochondrion] <=> L-Carnitine [mitochondrion] + Trans-Hexadec-2-Enoyl Carnitine [cytosol]. HMR 2634, encoded by SLC22A9 or SLC22A1 or SLC25A20 or SLC25A29 or SLC22A4.
- L-Carnitine + 7Z-Hexadecenoyl Coenzyme A <=> CoA + Trans-Hexadec-2-Enoyl Carnitine in the mitochondrion. Carnitine O-Acetyltransferase (EC 2.3.1.7), encoded by CRAT or CPT2.
- L-Carnitine [cytosol] + Heptadecanoylcarnitine [mitochondrion] <=> L-Carnitine [mitochondrion] + Heptadecanoylcarnitine [cytosol]. HMR 2644, encoded by SLC22A9 or SLC22A1 or SLC25A20 or SLC25A29 or SLC22A4.
- L-Carnitine [cytosol] + Heptadecenoylcarnitine(7) [mitochondrion] <=> L-Carnitine [mitochondrion] + Heptadecenoylcarnitine(7) [cytosol]. HMR 2649, encoded by SLC22A9 or SLC22A1 or SLC25A20 or SLC25A29 or SLC22A4.
- L-Carnitine + 10Z-Heptadecenoyl Coenzyme A <=> CoA + Heptadecenoylcarnitine(7) in the mitochondrion. Carnitine O-Acetyltransferase (EC 2.3.1.7), encoded by CRAT or CPT2.
- L-Carnitine [cytosol] + Heptadecenoylcarnitine(8) [mitochondrion] <=> L-Carnitine [mitochondrion] + Heptadecenoylcarnitine(8) [cytosol]. HMR 2652, encoded by SLC22A9 or SLC22A1 or SLC25A20 or SLC25A29 or SLC22A4.
- L-Carnitine + 9Z-Heptadecenoyl Coenzyme A <=> CoA + Heptadecenoylcarnitine(8) in the mitochondrion. Carnitine O-Acetyltransferase (EC 2.3.1.7), encoded by CRAT or CPT2.
- L-Carnitine [cytosol] + O-Octadecanoyl-R-Carnitine [mitochondrion] <=> L-Carnitine [mitochondrion] + O-Octadecanoyl-R-Carnitine [cytosol]. HMR_2655, encoded by SLC22A9 or SLC22A1 or SLC25A20 or SLC25A29 or SLC22A4.
- L-Carnitine + 13Z-Octadecenoyl Coenzyme A <=> CoA + L-Oleoylcarnitine in the mitochondrion. Carnitine O-Acetyltransferase (EC 2.3.1.7), encoded by CRAT or CPT2.
- L-Carnitine [cytosol] + Octadecenoylcarnitine(7) [mitochondrion] <=> L-Carnitine [mitochondrion] + Octadecenoylcarnitine(7) [cytosol]. HMR 2661, encoded by SLC22A9 or SLC22A1 or SLC25A20 or SLC25A29 or SLC22A4.
- CoA + Octadecenoylcarnitine(7) <=> L-Carnitine + 11Z-Octadecenoyl Coenzyme A in the mitochondrion. Carnitine O-Acetyltransferase (EC 2.3.1.7), encoded by CRAT or CPT2.
- L-Carnitine [mitochondrion] + Elaidic carnitine [cytosol] <=> L-Carnitine [cytosol] + Elaidic carnitine [mitochondrion]. HMR 2667, encoded by SLC22A9 or SLC22A1 or SLC25A20 or SLC25A29 or SLC22A4.
- L-Carnitine [cytosol] + Octadecenoylcarnitine(11) [mitochondrion] <=> L-Carnitine [mitochondrion] + Octadecenoylcarnitine(11) [cytosol]. HMR 2670, encoded by SLC22A9 or SLC22A1 or SLC25A20 or SLC25A29 or SLC22A4.
- L-Carnitine + 9E-Octadecenoic Acid <=> CoA + Elaidic carnitine in the mitochondrion. Carnitine O-Acetyltransferase (EC 2.3.1.7), encoded by CRAT or CPT2.
- L-Carnitine + 7Z-Octadecenoyl Coenzyme A <=> CoA + Octadecenoylcarnitine(11) in the mitochondrion. Carnitine O-Acetyltransferase (EC 2.3.1.7), encoded by CRAT or CPT2.
- L-Carnitine [mitochondrion] + 6Z,9Z-Octadecadienoylcarnitine [cytosol] <=> L-Carnitine [cytosol] + 6Z,9Z-Octadecadienoylcarnitine [mitochondrion]. HMR 2673, encoded by SLC22A9 or SLC22A1 or SLC25A20 or SLC25A29 or SLC22A4.
- L-Carnitine [cytosol] + Nonadecanoylcarnitine [mitochondrion] <=> L-Carnitine [mitochondrion] + Nonadecanoylcarnitine [cytosol]. HMR 2676, encoded by SLC22A9 or SLC22A1 or SLC25A20 or SLC25A29 or SLC22A4.
- CoA + Nonadecanoylcarnitine <=> L-Carnitine + Nonadecanoyl Coenzyme A in the mitochondrion. Carnitine O-Acetyltransferase (EC 2.3.1.7), encoded by CRAT or CPT2.
- L-Carnitine [cytosol] + Eicosanoylcarnitine [mitochondrion] <=> L-Carnitine [mitochondrion] + Eicosanoylcarnitine [cytosol]. HMR 2679, encoded by SLC22A9 or SLC22A1 or SLC25A20 or SLC25A29 or SLC22A4.
- L-Carnitine [cytosol] + Eicosenoylcarnitine(7) [mitochondrion] <=> L-Carnitine [mitochondrion] + Eicosenoylcarnitine(7) [cytosol]. HMR 2682, encoded by SLC22A9 or SLC22A1 or SLC25A20 or SLC25A29 or SLC22A4.
- L-Carnitine + 13Z-Eicosenoyl Coenzyme A <=> CoA + Eicosenoylcarnitine(7) in the mitochondrion. Carnitine O-Acetyltransferase (EC 2.3.1.7), encoded by CRAT or CPT2.
- L-Carnitine [cytosol] + Eicosenoylcarnitine(9) [mitochondrion] <=> L-Carnitine [mitochondrion] + Eicosenoylcarnitine(9) [cytosol]. HMR 2685, encoded by SLC22A9 or SLC22A1 or SLC25A20 or SLC25A29 or SLC22A4.
- L-Carnitine + 11Z-Eicosenoyl Coenzyme A <=> CoA + Eicosenoylcarnitine(9) in the mitochondrion. Carnitine O-Acetyltransferase (EC 2.3.1.7), encoded by CRAT or CPT2.
- L-Carnitine [cytosol] + Eicosenoylcarnitine(11) [mitochondrion] <=> L-Carnitine [mitochondrion] + Eicosenoylcarnitine(11) [cytosol]. HMR 2688, encoded by SLC22A9 or SLC22A1 or SLC25A20 or SLC25A29 or SLC22A4.
- L-Carnitine + 9Z-Eicosenoyl Coenzyme A <=> CoA + Eicosenoylcarnitine(11) in the mitochondrion. Carnitine O-Acetyltransferase (EC 2.3.1.7), encoded by CRAT or CPT2.
- L-Carnitine [mitochondrion] + 8Z,11Z-Eicosadienoylcarnitine [cytosol] <=> L-Carnitine [cytosol] + 8Z,11Z-Eicosadienoylcarnitine [mitochondrion]. HMR 2691, encoded by SLC22A9 or SLC22A1 or SLC25A20 or SLC25A29 or SLC22A4.
- L-Carnitine + 8Z,11Z-Eicosadienoyl Coenzyme A <=> CoA + 8Z,11Z-Eicosadienoylcarnitine in the mitochondrion. Carnitine O-Acetyltransferase (EC 2.3.1.7), encoded by CRAT or CPT2.
- L-Carnitine [mitochondrion] + 5Z,8Z,11Z-Eicosatrienoylcarnitine [cytosol] <=> L-Carnitine [cytosol] + 5Z,8Z,11Z-Eicosatrienoylcarnitine [mitochondrion]. HMR 2695, encoded by SLC22A9 or SLC22A1 or SLC25A20 or SLC25A29 or SLC22A4.
- L-Carnitine + 5Z,8Z,11Z-Eicosatrienoyl Coenzyme A <=> CoA + 5Z,8Z,11Z-Eicosatrienoylcarnitine in the mitochondrion. Carnitine O-Acetyltransferase (EC 2.3.1.7), encoded by CRAT or CPT2.
- L-Carnitine [cytosol] + Heneicosanoylcarnitine [mitochondrion] <=> L-Carnitine [mitochondrion] + Heneicosanoylcarnitine [cytosol]. HMR 2700, encoded by SLC22A9 or SLC22A1 or SLC25A20 or SLC25A29 or SLC22A4.
- CoA + Heneicosanoylcarnitine <=> L-Carnitine + Heneicosanoyl Coenzyme A in the mitochondrion. Carnitine O-Acetyltransferase (EC 2.3.1.7), encoded by CRAT or CPT2.
- L-Carnitine [cytosol] + Docosanoylcarnitine [mitochondrion] <=> L-Carnitine [mitochondrion] + Docosanoylcarnitine [cytosol]. HMR 2703, encoded by SLC22A9 or SLC22A1 or SLC25A20 or SLC25A29 or SLC22A4.
- CoA + Docosanoylcarnitine <=> L-Carnitine + Docosanoyl Coenzyme A in the mitochondrion. Carnitine O-Acetyltransferase (EC 2.3.1.7), encoded by CRAT or CPT2.
- L-Carnitine [cytosol] + Docosenoylcarnitine [mitochondrion] <=> L-Carnitine [mitochondrion] + Docosenoylcarnitine [cytosol]. HMR 2706, encoded by SLC22A9 or SLC22A1 or SLC25A20 or SLC25A29 or SLC22A4.
- L-Carnitine + Docosenoyl Coenzyme A <=> CoA + Docosenoylcarnitine in the mitochondrion. Carnitine O-Acetyltransferase (EC 2.3.1.7), encoded by CRAT or CPT2.
- L-Carnitine [cytosol] + Docosenoylcarnitine(11) [mitochondrion] <=> L-Carnitine [mitochondrion] + Docosenoylcarnitine(11) [cytosol]. HMR 2709, encoded by SLC22A9 or SLC22A1 or SLC25A20 or SLC25A29 or SLC22A4.
- L-Carnitine + 11Z-Docosenoyl Coenzyme A <=> CoA + Docosenoylcarnitine(11) in the mitochondrion. Carnitine O-Acetyltransferase (EC 2.3.1.7), encoded by CRAT or CPT2.
- L-Carnitine [cytosol] + Octadecatrienoylcarnitine [mitochondrion] <=> L-Carnitine [mitochondrion] + Octadecatrienoylcarnitine [cytosol]. HMR 2712, encoded by SLC22A9 or SLC22A1 or SLC25A20 or SLC25A29 or SLC22A4.
- CoA + Octadecatrienoylcarnitine <=> L-Carnitine + Alpha-Linolenoyl Coenzyme A in the mitochondrion. Carnitine O-Acetyltransferase (EC 2.3.1.7), encoded by CRAT or CPT2.
- L-Carnitine [mitochondrion] + 6Z,9Z,12Z,15Z-Octadecatetraenoylcarnitine [cytosol] <=> L-Carnitine [cytosol] + 6Z,9Z,12Z,15Z-Octadecatetraenoylcarnitine [mitochondrion]. HMR 2715, encoded by SLC22A9 or SLC22A1 or SLC25A20 or SLC25A29 or SLC22A4.
- L-Carnitine [mitochondrion] + 8Z,11Z,14Z,17Z-Eicosatetraenoylcarnitine [cytosol] <=> L-Carnitine [cytosol] + 8Z,11Z,14Z,17Z-Eicosatetraenoylcarnitine [mitochondrion]. HMR 2718, encoded by SLC22A9 or SLC22A1 or SLC25A20 or SLC25A29 or SLC22A4.
- L-Carnitine [mitochondrion] + 5Z,8Z,11Z,14Z,17Z-Eicosapentaenoylcarnitine [cytosol] <=> L-Carnitine [cytosol] + 5Z,8Z,11Z,14Z,17Z-Eicosapentaenoylcarnitine [mitochondrion]. HMR 2722, encoded by SLC22A9 or SLC22A1 or SLC25A20 or SLC25A29 or SLC22A4.
- L-Carnitine [mitochondrion] + 7Z,10Z,13Z,16Z,19Z-Docosapentaenoylcarnitine [cytosol] <=> L-Carnitine [cytosol] + 7Z,10Z,13Z,16Z,19Z-Docosapentaenoylcarnitine [mitochondrion]. HMR 2727, encoded by SLC22A9 or SLC22A1 or SLC25A20 or SLC25A29 or SLC22A4.
- L-Carnitine [cytosol] + Docosahexaenoylcarnitine [mitochondrion] <=> L-Carnitine [mitochondrion] + Docosahexaenoylcarnitine [cytosol]. HMR 2731, encoded by SLC22A9 or SLC22A1 or SLC25A20 or SLC25A29 or SLC22A4.
- L-Carnitine [mitochondrion] + 11Z,14Z,17Z-Eicosatrienoylcarnitine [cytosol] <=> L-Carnitine [cytosol] + 11Z,14Z,17Z-Eicosatrienoylcarnitine [mitochondrion]. HMR 2734, encoded by SLC22A9 or SLC22A1 or SLC25A20 or SLC25A29 or SLC22A4.
- L-Carnitine + 11Z,14Z,17Z-Eicosatrienoyl Coenzyme A <=> CoA + 11Z,14Z,17Z-Eicosatrienoylcarnitine in the mitochondrion. Carnitine O-Acetyltransferase (EC 2.3.1.7), encoded by CRAT or CPT2.
- L-Carnitine [mitochondrion] + 13Z,16Z,19Z-Docosatrienoylcarnitine [cytosol] <=> L-Carnitine [cytosol] + 13Z,16Z,19Z-Docosatrienoylcarnitine [mitochondrion]. HMR 2737, encoded by SLC22A9 or SLC22A1 or SLC25A20 or SLC25A29 or SLC22A4.
- L-Carnitine + 13Z,16Z,19Z-Docosatrienoyl Coenzyme A <=> CoA + 13Z,16Z,19Z-Docosatrienoylcarnitine in the mitochondrion. Carnitine O-Acetyltransferase (EC 2.3.1.7), encoded by CRAT or CPT2.
- L-Carnitine [mitochondrion] + 10Z,13Z,16Z,19Z-Docosatetraenoylcarnitine [cytosol] <=> L-Carnitine [cytosol] + 10Z,13Z,16Z,19Z-Docosatetraenoylcarnitine [mitochondrion]. HMR 2740, encoded by SLC22A9 or SLC22A1 or SLC25A20 or SLC25A29 or SLC22A4.
- L-Carnitine + 10Z,13Z,16Z,19Z-Docosatetraenoyl Coenzyme A <=> CoA + 10Z,13Z,16Z,19Z-Docosatetraenoylcarnitine in the mitochondrion. Carnitine O-Acetyltransferase (EC 2.3.1.7), encoded by CRAT or CPT2.
- L-Carnitine [cytosol] + Linoleyl Carnitine [mitochondrion] <=> L-Carnitine [mitochondrion] + Linoleyl Carnitine [cytosol]. HMR_2744, encoded by SLC22A9 or SLC22A1 or SLC25A20 or SLC25A29 or SLC22A4.
- L-Carnitine [cytosol] + Gamma-Linolenoylcarnitine [mitochondrion] <=> L-Carnitine [mitochondrion] + Gamma-Linolenoylcarnitine [cytosol]. HMR_2748, encoded by SLC22A9 or SLC22A1 or SLC25A20 or SLC25A29 or SLC22A4.
- L-Carnitine [cytosol] + 8Z,11Z,14Z-Eicosatrienoylcarnitine [mitochondrion] <=> L-Carnitine [mitochondrion] + 8Z,11Z,14Z-Eicosatrienoylcarnitine [cytosol]. HMR 2753, encoded by SLC22A9 or SLC22A1 or SLC25A20 or SLC25A29 or SLC22A4.
- L-Carnitine [cytosol] + Ocosatetraenoylcarnitine [mitochondrion] <=> Ocosatetraenoylcarnitine [cytosol] + L-Carnitine [mitochondrion]. HMR 2760, encoded by SLC22A9 or SLC22A1 or SLC25A20 or SLC25A29 or SLC22A4.
- L-Carnitine [mitochondrion] + 4Z,7Z,10Z,13Z,16Z-Docosapentaenoylcarnitine [cytosol] <=> L-Carnitine [cytosol] + 4Z,7Z,10Z,13Z,16Z-Docosapentaenoylcarnitine [mitochondrion]. HMR 2764, encoded by SLC22A9 or SLC22A1 or SLC25A20 or SLC25A29 or SLC22A4.
- L-Carnitine [cytosol] + 11Z,14Z-Eicosadienoylcarnitine [mitochondrion] <=> L-Carnitine [mitochondrion] + 11Z,14Z-Eicosadienoylcarnitine [cytosol]. HMR 2769, encoded by SLC22A9 or SLC22A1 or SLC25A20 or SLC25A29 or SLC22A4.
- L-Carnitine + (11Z,14Z)-Icosadienoyl Coenzyme A <=> CoA + 11Z,14Z-Eicosadienoylcarnitine in the mitochondrion. Carnitine O-Acetyltransferase (EC 2.3.1.7), encoded by CRAT or CPT2.
- L-Carnitine [mitochondrion] + 13Z,16Z-Docosadienoylcarnitine [cytosol] <=> L-Carnitine [cytosol] + 13Z,16Z-Docosadienoylcarnitine [mitochondrion]. HMR 2772, encoded by SLC22A9 or SLC22A1 or SLC25A20 or SLC25A29 or SLC22A4.
- L-Carnitine + 13Z,16Z-Docosadienoyl Coenzyme A <=> H+ + CoA + 13Z,16Z-Docosadienoylcarnitine in the mitochondrion. Carnitine O-Acetyltransferase (EC 2.3.1.7), encoded by CRAT or CPT2.
- L-Carnitine [mitochondrion] + 10Z,13Z,16Z-Docosatrienoylcarnitine [cytosol] <=> L-Carnitine [cytosol] + 10Z,13Z,16Z-Docosatrienoylcarnitine [mitochondrion]. HMR 2775, encoded by SLC22A9 or SLC22A1 or SLC25A20 or SLC25A29 or SLC22A4.
- L-Carnitine + 10Z,13Z,16Z-Docosatrienoyl Coenzyme A <=> CoA + 10Z,13Z,16Z-Docosatrienoylcarnitine in the mitochondrion. Carnitine O-Acetyltransferase (EC 2.3.1.7), encoded by CRAT or CPT2.
- L-Carnitine [mitochondrion] + 4,8-Dimethylnonanoyl Carnitine [cytosol] <=> L-Carnitine [cytosol] + 4,8-Dimethylnonanoyl Carnitine [mitochondrion]. HMR 3520, no gene assigned.
- L-Carnitine [mitochondrion] + 2,6 Dimethylheptanoyl Carnitine [cytosol] <=> L-Carnitine [cytosol] + 2,6 Dimethylheptanoyl Carnitine [mitochondrion]. HMR 8418, no gene assigned.
- H+ [cytosol] + Acetate [cytosol] <=> H+ [mitochondrion] + Acetate [mitochondrion]. Acetate Mitochondrial Transport via Proton Symport, no gene assigned. PMID 10198029, 15755952.
- Adenosine [cytosol] <=> Adenosine [mitochondrion]. Adenosine Faciliated Transport in Mitochondria, encoded by SLC29A1. PMID 10722669, 12838422, 14607828.
- Aldosterone [cytosol] <=> Aldosterone [mitochondrion]. Aldosterone Intracellular Transport, no gene assigned. specific mechanism not known NJ
- S-Adenosyl-L-Methionine [cytosol] + S-Adenosyl-L-Homocysteine [mitochondrion] <=> S-Adenosyl-L-Homocysteine [cytosol] + S-Adenosyl-L-Methionine [mitochondrion]. S-Adenosyl-L-Methionine Reversible Transport, Mitochondrial, encoded by SLC25A26 or SLC25A26 or SLC25A26. PMID 14674884. Added by RS/TV (6/17/05)
- S-Adenosyl-L-Homocysteine [mitochondrion] <=> S-Adenosyl-L-Homocysteine [cytosol]. Diffusion of S-Adenosyl-L-Homocysteine, no gene assigned. PMID 8283303.
- S-Adenosyl-L-Methionine [cytosol] <=> S-Adenosyl-L-Methionine [mitochondrion]. Diffusion of S-Adenosyl-L-Methionine, no gene assigned.
- L-Asparagine [cytosol] => L-Asparagine [mitochondrion]. L-Asparagine Transport, Mitochondrial, no gene assigned.
- ADP [cytosol] + ATP [mitochondrion] => ATP [cytosol] + ADP [mitochondrion]. ADP/ATP Transporter, Mitochondrial (EC 3.6.3.14), encoded by SLC25A4 or SLC25A6 or SLC25A5. PMID 14598172.
- Beta-Alanine [cytosol] <=> Beta-Alanine [mitochondrion]. Beta-Alanine Reversible Mitochondrial Transport (Diffusion), no gene assigned. PMID 15304357.
- H+ [cytosol] + (R)-3-Hydroxybutyrate [cytosol] <=> H+ [mitochondrion] + (R)-3-Hydroxybutyrate [mitochondrion]. (R)-3-Hydroxybutanoate Mitochondrial Transport via H+ Symport, no gene assigned. PMID 3427918.
- H+ [cytosol] + Biotin [cytosol] <=> H+ [mitochondrion] + Biotin [mitochondrion]. Biotin Reversible Transport via Proton Symport, Mitochondria, encoded by SLC16A1. PMID 12949353, 15121743, 16011464.
- H+ [cytosol] + Butyrate [cytosol] <=> H+ [mitochondrion] + Butyrate [mitochondrion]. Butyrate Mitochondrial Transport via Proton Symport, Reversible, encoded by SLC16A1.
- Cob(Ii)Alamin [cytosol] => Cob(Ii)Alamin [mitochondrion]. Cob(II)Alamine Transport, Mitochondrial, encoded by MMAA. PMID 12438653, 14633777, 6313022.
- Cytidine-5'-Diphosphate-Diacylglycerol [cytosol] <=> Cytidine-5'-Diphosphate-Diacylglycerol [mitochondrion]. Intracellular Transport, no gene assigned. unknown mechanism, presumed diffusion NJ
- Choline [cytosol] <=> Choline [mitochondrion]. Choline Transport via Diffusion (Cytosol to Mitochondria), no gene assigned. PMID 10984.
- Cholesterol [lysosome] <=> Cholesterol [mitochondrion]. Cholesterol Intracellular Transport, encoded by STARD3. PMID 12070139, 12370263, 12770731. specific mechanism not known, proton dependence for trans-mit transport has been suggested, however directionality and stoichiometry has not yet been elucidated. see PMID: 12770731 and others NJ. NS: transport from lysozyme to mitochondria?
- Cholesterol [endoplasmic reticulum] <=> Cholesterol [mitochondrion]. Cholesterol Intracellular Transport, no gene assigned. PMID 12370263, 12770731. specific mechanism not known, proton dependence for trans-mit transport has been suggested, however directionality and stoichiometry has not yet been elucidated. see PMID: 12770731 and others NJ
- Cholesterol [cytosol] <=> Cholesterol [mitochondrion]. Cholesterol Intracellular Transport, no gene assigned. PMID 12370263, 12770731. specific mechanism not known, proton dependence for trans-mit transport has been suggested, however directionality and stoichiometry has not yet been elucidated. see PMID: 12770731 and others NJ
- CO2 [cytosol] <=> CO2 [mitochondrion]. CO2 Transport (Diffusion), Mitochondrial, no gene assigned. PMID 3081508.
- CoA [cytosol] <=> CoA [mitochondrion]. Transport of Coenzyme A, encoded by SLC25A16. PMID 14598172. TV May not a "real" transporter, use in heart mitochondria model only
- Cortisol [cytosol] <=> Cortisol [mitochondrion]. Cortisol Intracellular Transport, no gene assigned. unknown mechanism NJ
- Corticosterone [cytosol] <=> Corticosterone [mitochondrion]. Corticosterone Intracellular Transport, no gene assigned. unknown mechanism NJ
- Hydrogen Cyanide [cytosol] <=> Hydrogen Cyanide [mitochondrion]. Transport of Cyanide via Diffusion, Mitochondrial, no gene assigned. assumed to be readily diffusible  MM
- Cytidine [cytosol] <=> Cytidine [mitochondrion]. Cytidine Faciliated Transport in Mitochondria, encoded by SLC29A1. PMID 10722669, 12838422, 14607828.
- All Trans Decaprenyl Diphosphate [cytosol] <=> All Trans Decaprenyl Diphosphate [mitochondrion]. Lipid, Flip-Flop Intracellular Transport, no gene assigned. PMID 12840657. ubiquinone precursor, transport by "diffusion" -> actually beleived to be flip-flop mechanism (PMID: 12840657). NJ
- Deoxyguanosine [cytosol] <=> Deoxyguanosine [mitochondrion]. Deoyguanosine Transport in Mitochondria, no gene assigned. PMID 3696164.
- 7,8-Dihydrofolate [cytosol] <=> 7,8-Dihydrofolate [mitochondrion]. Dihydrofolate Reversible Mitochondrial Transport, no gene assigned. PMID 11375437.
- H+ [cytosol] + (R)-Lactate [cytosol] <=> H+ [mitochondrion] + (R)-Lactate [mitochondrion]. D-Lactate Transport, Mitochondrial, encoded by SLC16A1.
- N,N-Dimethylglycine [cytosol] <=> N,N-Dimethylglycine [mitochondrion]. Transport of Dimethylglycine via Diffusion, Mitochondrial, no gene assigned.
- ADP [mitochondrion] + Deoxyadenosine Triphosphate [cytosol] => ADP [cytosol] + Deoxyadenosine Triphosphate [mitochondrion]. Transport of dATP via ADP Antiport, encoded by SLC25A19. PMID 11226231.
- ATP [mitochondrion] + Deoxyadenosine Triphosphate [cytosol] => ATP [cytosol] + Deoxyadenosine Triphosphate [mitochondrion]. Transport of dATP via ATP Antiport, encoded by SLC25A19. PMID 11226231.
- ADP [mitochondrion] + Deoxyuridine-5'-Triphosphate [cytosol] => ADP [cytosol] + Deoxyuridine-5'-Triphosphate [mitochondrion]. Transport of dUTP via ADP Antiport, encoded by SLC25A19. PMID 11226231.
- ATP [mitochondrion] + Deoxyuridine-5'-Triphosphate [cytosol] => ATP [cytosol] + Deoxyuridine-5'-Triphosphate [mitochondrion]. Transport of dUTP via ATP Antiport, encoded by SLC25A19. PMID 11226231.
- ATP [mitochondrion] + Deoxythymidine-5'-Triphosphate [cytosol] => ATP [cytosol] + Deoxythymidine-5'-Triphosphate [mitochondrion]. Transport of dTTP via ATP Antiport, encoded by SLC25A19. PMID 11226231.
- ADP [mitochondrion] + Deoxythymidine-5'-Triphosphate [cytosol] => ADP [cytosol] + Deoxythymidine-5'-Triphosphate [mitochondrion]. Transport of dTTP via ADP Antiport, encoded by SLC25A19. PMID 11226231.
- ADP [mitochondrion] + Deoxycytidine-5'-Triphosphate [cytosol] => ADP [cytosol] + Deoxycytidine-5'-Triphosphate [mitochondrion]. Transport of dCTP via ADP Antiport, encoded by SLC25A19. PMID 11226231.
- ATP [mitochondrion] + Deoxycytidine-5'-Triphosphate [cytosol] => ATP [cytosol] + Deoxycytidine-5'-Triphosphate [mitochondrion]. Transport of dCTP via ATP Antiport, encoded by SLC25A19. PMID 11226231.
- ATP [mitochondrion] + Deoxyguanosine-5'-Triphosphate [cytosol] => ATP [cytosol] + Deoxyguanosine-5'-Triphosphate [mitochondrion]. Transport of dGTP via ATP Antiport, encoded by SLC25A19. PMID 11226231.
- ADP [mitochondrion] + Deoxyguanosine-5'-Triphosphate [cytosol] => ADP [cytosol] + Deoxyguanosine-5'-Triphosphate [mitochondrion]. Transport of dGTP via ADP Antiport, encoded by SLC25A19. PMID 11226231.
- Formaldehyde [mitochondrion] <=> Formaldehyde [cytosol]. Formaldehyde Transport via Diffusion, Mitochondrial, no gene assigned.
- H+ [cytosol] + Iron (Fe2+) [cytosol] => H+ [mitochondrion] + Iron (Fe2+) [mitochondrion]. Transport of Iron (Fe2+), Mitochondrial, no gene assigned. PMID 10383398, 12755454. TDV Lange H, 1999.
- Formate [mitochondrion] <=> Formate [cytosol]. Transport of Formate, Mitochondrial, no gene assigned.
- Sulfite [mitochondrion] + Fumarate [cytosol] <=> Sulfite [cytosol] + Fumarate [mitochondrion]. Fumarate:Sulfite Antiport, Mitochondrial, encoded by SLC25A10. PMID 14598172, 4441366.
- Fumarate [cytosol] + Sulfate [mitochondrion] <=> Fumarate [mitochondrion] + Sulfate [cytosol]. Fumarate:Sulfate Antiport, Mitochondrial, encoded by SLC25A10. PMID 14598172, 4441366.